bin56.mdl (vicru93/Community-scale-metabolic-modelling-in-AD): Alanine, aspartate and glutamate metabolism
Organism: an organism or community that the file does not name
14 reactions and 47 genes.
The model file names no subsystems; reactions are grouped by the subsystem or pathway that their identifiers have in BiGG, VMH, KEGG or MetaCyc, so a group may be only a fragment of its pathway.

- ATP + NH3 + L-Aspartate -> PPi + AMP + 2 H+ + L-Asparagine in the cytosol. L-Aspartate:ammonia ligase (AMP-forming) (EC 6.3.1.1, 6.3.5.4), encoded by bin56.fa_assembly.RAST.CDS.2180_mRNA and bin56.fa_assembly.RAST.CDS.169_mRNA and bin56.fa_assembly.RAST.CDS.2180 and bin56.fa_assembly.RAST.CDS.169. Rhea 11373, 11375; KEGG R00483; MetaNetX MNXR96060.
- L-Aspartate <-> D-Aspartate in the cytosol. aspartate racemase (EC 5.1.1.13), encoded by bin56.fa_assembly.RAST.CDS.642 and bin56.fa_assembly.RAST.CDS.642_mRNA and bin56.fa_assembly.RAST.CDS.978_mRNA and bin56.fa_assembly.RAST.CDS.978. Rhea 14976; KEGG R00491; MetaNetX MNXR96097.
- H2O + 2 ATP + CO2 + NH3 -> 2 ADP + Phosphate + 3 H+ + Carbamoylphosphate in the cytosol. Carbon-dioxide:ammonia ligase (ADP-forming,carbamate-phosphorylating) (EC 6.3.4.16), encoded by bin56.fa_assembly.RAST.CDS.1393_mRNA and bin56.fa_assembly.RAST.CDS.1393. Rhea 10627; KEGG R00149; MetaNetX MNXR96884.
- ATP + L-Aspartate + Citrulline -> PPi + AMP + 2 H+ + L-Argininosuccinate in the cytosol. L-Citrulline:L-aspartate ligase (AMP-forming) (EC 6.3.4.5), encoded by bin56.fa_assembly.RAST.CDS.1629_mRNA and bin56.fa_assembly.RAST.CDS.1629. Rhea 10933, 10935; KEGG R01954; MetaNetX MNXR141914, MNXR95949.
- L-Argininosuccinate <-> L-Arginine + Fumarate in the cytosol. 2-(Nomega-L-arginino)succinate arginine-lyase (fumarate-forming) (EC 4.3.2.1), encoded by bin56.fa_assembly.RAST.CDS.1624 and bin56.fa_assembly.RAST.CDS.1624_mRNA. Rhea 24023; KEGG R01086; MetaNetX MNXR95948.
- NADH + NH3 + Pyruvate + H+ -> H2O + NAD + L-Alanine in the cytosol. L-Alanine:NAD+ oxidoreductase (deaminating) (EC 1.4.1.1), no gene assigned. Rhea 18408; KEGG R00396; MetaNetX MNXR95687.
- H2O + ATP + L-Aspartate + L-Glutamine -> PPi + AMP + L-Glutamate + 2 H+ + L-Asparagine in the cytosol. L-aspartate:L-glutamine amido-ligase (AMP-forming) (EC 6.3.5.4), encoded by bin56.fa_assembly.RAST.CDS.1392_mRNA and bin56.fa_assembly.RAST.CDS.1392. Rhea 12231, 12229; KEGG R00578; MetaNetX MNXR96059.
- L-Glutamine + D-fructose-6-phosphate <-> L-Glutamate + D-Glucosamine phosphate in the cytosol. L-glutamine:D-fructose-6-phosphate isomerase (deaminating) (EC 2.6.1.16), encoded by bin56.fa_assembly.RAST.CDS.1782 and bin56.fa_assembly.RAST.CDS.656_mRNA and bin56.fa_assembly.RAST.CDS.1782_mRNA and bin56.fa_assembly.RAST.CDS.656. Rhea 13240, 13238; KEGG R00768; MetaNetX MNXR138476.
- H2O + NAD + L-Glutamate <-> NADH + NH3 + 2-Oxoglutarate + H+ in the cytosol. L-Glutamate:NAD+ oxidoreductase (deaminating) (EC 1.4.1.4, 1.4.1.3, 1.4.1.2), encoded by bin56.fa_assembly.RAST.CDS.1357. Rhea 15136; KEGG R00243; MetaNetX MNXR100085.
- H2O + NADP + L-Glutamate <-> NADPH + NH3 + 2-Oxoglutarate + H+ in the cytosol. L-Glutamate:NADP+ oxidoreductase (deaminating) (EC 1.4.1.4, 1.4.1.3), encoded by (bin56.fa_assembly.RAST.CDS.1382 and bin56.fa_assembly.RAST.CDS.1382_mRNA and bin56.fa_assembly.RAST.CDS.1357) or (bin56.fa_assembly.RAST.CDS.763_mRNA and bin56.fa_assembly.RAST.CDS.763) or (bin56.fa_assembly.RAST.CDS.575 and bin56.fa_assembly.RAST.CDS.575_mRNA). Rhea 11615; KEGG R00248; MetaNetX MNXR100086.
- 2-Oxoglutarate + L-Aspartate <-> L-Glutamate + Oxaloacetate in the cytosol. L-Aspartate:2-oxoglutarate aminotransferase (EC 2.6.1.1), encoded by bin56.fa_assembly.RAST.CDS.619_mRNA and bin56.fa_assembly.RAST.CDS.2135 and bin56.fa_assembly.RAST.CDS.2135_mRNA and bin56.fa_assembly.RAST.CDS.619. Rhea 21827; KEGG R00355; MetaNetX MNXR96079.
- ATP + NH3 + L-Glutamate -> ADP + Phosphate + L-Glutamine + H+ in the cytosol. L-Glutamate:ammonia ligase (ADP-forming) (EC 6.3.1.2), encoded by (bin56.fa_assembly.RAST.CDS.2633_mRNA and bin56.fa_assembly.RAST.CDS.2633 and bin56.fa_assembly.RAST.CDS.573 and bin56.fa_assembly.RAST.CDS.573_mRNA) or (bin56.fa_assembly.RAST.CDS.1545_mRNA and bin56.fa_assembly.RAST.CDS.1545). Rhea 16172; KEGG R00253; MetaNetX MNXR100024.
- H2O + L-Glutamine -> NH3 + L-Glutamate in the cytosol. L-Glutamine amidohydrolase (EC 6.3.5.5, 6.3.5.4, 3.5.1.2, 3.5.1.38), encoded by bin56.fa_assembly.RAST.CDS.2155_mRNA and bin56.fa_assembly.RAST.CDS.2154 and bin56.fa_assembly.RAST.CDS.2835 and bin56.fa_assembly.RAST.CDS.2235 and bin56.fa_assembly.RAST.CDS.1956 and bin56.fa_assembly.RAST.CDS.2835_mRNA and bin56.fa_assembly.RAST.CDS.2235_mRNA and bin56.fa_assembly.RAST.CDS.2154_mRNA and bin56.fa_assembly.RAST.CDS.2155 and bin56.fa_assembly.RAST.CDS.2380. Rhea 15892, 15890; KEGG R00256; MetaNetX MNXR100030.
- NADP + 2 L-Glutamate <-> NADPH + 2-Oxoglutarate + L-Glutamine + H+ in the cytosol. L-Glutamate:NADP+ oxidoreductase (transaminating) (EC 1.4.1.13), encoded by bin56.fa_assembly.RAST.CDS.763_mRNA and bin56.fa_assembly.RAST.CDS.763 and bin56.fa_assembly.RAST.CDS.575 and bin56.fa_assembly.RAST.CDS.575_mRNA. Rhea 11613, 15504; KEGG R00114; MetaNetX MNXR100291.

Genes: bin56.fa_assembly.RAST.CDS.1392_mRNA, bin56.fa_assembly.RAST.CDS.1392, bin56.fa_assembly.RAST.CDS.1624, bin56.fa_assembly.RAST.CDS.1624_mRNA, bin56.fa_assembly.RAST.CDS.2180_mRNA, bin56.fa_assembly.RAST.CDS.169_mRNA, bin56.fa_assembly.RAST.CDS.2180, bin56.fa_assembly.RAST.CDS.169, bin56.fa_assembly.RAST.CDS.1782, bin56.fa_assembly.RAST.CDS.656_mRNA, bin56.fa_assembly.RAST.CDS.1782_mRNA, bin56.fa_assembly.RAST.CDS.656, bin56.fa_assembly.RAST.CDS.1357, bin56.fa_assembly.RAST.CDS.642, bin56.fa_assembly.RAST.CDS.642_mRNA, bin56.fa_assembly.RAST.CDS.978_mRNA, bin56.fa_assembly.RAST.CDS.978, bin56.fa_assembly.RAST.CDS.2633_mRNA, bin56.fa_assembly.RAST.CDS.2633, bin56.fa_assembly.RAST.CDS.573, bin56.fa_assembly.RAST.CDS.573_mRNA, bin56.fa_assembly.RAST.CDS.1545_mRNA, bin56.fa_assembly.RAST.CDS.1545, bin56.fa_assembly.RAST.CDS.1393_mRNA, bin56.fa_assembly.RAST.CDS.1393, bin56.fa_assembly.RAST.CDS.2155_mRNA, bin56.fa_assembly.RAST.CDS.2154, bin56.fa_assembly.RAST.CDS.2835, bin56.fa_assembly.RAST.CDS.2235, bin56.fa_assembly.RAST.CDS.1956, bin56.fa_assembly.RAST.CDS.2835_mRNA, bin56.fa_assembly.RAST.CDS.2235_mRNA, bin56.fa_assembly.RAST.CDS.2154_mRNA, bin56.fa_assembly.RAST.CDS.2155, bin56.fa_assembly.RAST.CDS.2380, bin56.fa_assembly.RAST.CDS.1382, bin56.fa_assembly.RAST.CDS.1382_mRNA, bin56.fa_assembly.RAST.CDS.763_mRNA, bin56.fa_assembly.RAST.CDS.763, bin56.fa_assembly.RAST.CDS.575, bin56.fa_assembly.RAST.CDS.575_mRNA, bin56.fa_assembly.RAST.CDS.619_mRNA, bin56.fa_assembly.RAST.CDS.2135, bin56.fa_assembly.RAST.CDS.2135_mRNA, bin56.fa_assembly.RAST.CDS.619, bin56.fa_assembly.RAST.CDS.1629_mRNA, bin56.fa_assembly.RAST.CDS.1629